Lactobacillus sp. UMNPBX11 (Tjmoutinho/Lactobacillus): Terpenoid backbone biosynthesis
Organism: Lactobacillus sp. UMNPBX11
9 reactions and 8 genes.
The model file names no subsystems; reactions are grouped by the subsystem or pathway that their identifiers have in BiGG, VMH, KEGG or MetaCyc, so a group may be only a fragment of its pathway.

- ATP + Mevalonic acid ⇌ ADP + H+ + 5-phosphomevalonate in the cytosol. ATP:(R)-mevalonate 5-phosphotransferase (EC 2.7.1.36), encoded by 2042036_._3_._peg_._29 or 2042036_._3_._peg_._347.
- ATP + H+ + 5-phosphomevalonate ⇌ ADP + 5-diphosphomevalonate in the cytosol. ATP:(R)-5-phosphomevalonate phosphotransferase (EC 2.7.4.2), encoded by 2042036_._3_._peg_._27.
- ATP + 5-diphosphomevalonate → ADP + Phosphate + CO2 + Isopentenyldiphosphate in the cytosol. ATP:(R)-5-diphosphomevalonate carboxy-lyase (adding ATP; isopentenyl-diphosphate-forming) (EC 4.1.1.33), encoded by 2042036_._3_._peg_._28.
- Isopentenyldiphosphate ⇌ DMAPP in the cytosol. Isopentenyl-diphosphate delta3-delta2-isomerase (EC 5.3.3.2), encoded by 2042036_._3_._peg_._26.
- Isopentenyldiphosphate + DMAPP → PPi + H+ + Geranyldiphosphate in the cytosol. Dimethylallyl-diphosphate:isopentenyl-diphosphate (EC 2.5.1.1), encoded by 2042036_._3_._peg_._1930.
- Isopentenyldiphosphate + Geranyldiphosphate → PPi + H+ + Farnesyldiphosphate in the cytosol. Geranyl-diphosphate:isopentenyl-diphosphate geranyltrans-transferase (EC 2.5.1.10), encoded by 2042036_._3_._peg_._1930 or 2042036_._3_._peg_._1930.
- 8 Isopentenyldiphosphate + Farnesyldiphosphate ⇌ 8 PPi + 8 H+ + Bactoprenyl diphosphate in the cytosol. Undecaprenyl diphosphate synthase (EC 2.5.1.31), encoded by 2042036_._3_._peg_._88.
- 3 Isopentenyldiphosphate + Farnesyldiphosphate → 3 PPi + 3 H+ + all-trans-Hexaprenyl diphosphate in the cytosol. (2E,6E)-farnesyl-diphosphate:isopentenyl-diphosphate farnesyltranstransferase (adding 3 isopentenyl units) (EC 2.5.1.83), no gene assigned.
- 2 NAD + CoA + Mevalonic acid ⇌ 2 NADH + 2 H+ + HMG-CoA in the cytosol. (R)-Mevalonate:NAD+ oxidoreductase (CoA-acetylating) (EC 1.1.1.88), encoded by 2042036_._3_._peg_._1843.